A KEGG organism pathway
Organism: Thermococcus eurythermalis (Prokaryotes > Archaea > Methanobacteriota > Thermococcus)
Derived from the reference map by orthology, which does not show that the pathway is active here.

Reaction sequence 1:
Step 1: D-Fructose 6-phosphate => D-Glucosamine 6-phosphate. L-Glutamine + D-Fructose 6-phosphate <=> L-Glutamate + D-Glucosamine 6-phosphate (R00768, EC 2.6.1.16). Catalysed by glutamine---fructose-6-phosphate transaminase (isomerizing): TEU_03600, TEU_10600.
Step 2: D-Glucosamine 6-phosphate => alpha-D-Glucosamine 1-phosphate. alpha-D-Glucosamine 1-phosphate <=> D-Glucosamine 6-phosphate (R02060, EC 5.4.2.10). Catalysed by phosphoglucosamine mutase: glmM (TEU_01240).
Step 3: alpha-D-Glucosamine 1-phosphate => N-Acetyl-alpha-D-glucosamine 1-phosphate. Acetyl-CoA + alpha-D-Glucosamine 1-phosphate <=> CoA + N-Acetyl-alpha-D-glucosamine 1-phosphate (R05332, EC 2.3.1.157). Catalysed by UDP-N-acetylglucosamine diphosphorylase / glucose-1-phosphate thymidylyltransferase / UDP-N-acetylgalactosamine diphosphorylase / glucosamine-1-phosphate N-acetyltransferase / galactosamine-1-phosphate N-acetyltransferase: TEU_07655.
Step 4: N-Acetyl-alpha-D-glucosamine 1-phosphate => UDP-N-acetyl-alpha-D-glucosamine. UTP + N-Acetyl-alpha-D-glucosamine 1-phosphate <=> Diphosphate + UDP-N-acetyl-alpha-D-glucosamine (R00416, EC 2.7.7.23). Catalysed by UDP-N-acetylglucosamine diphosphorylase / glucose-1-phosphate thymidylyltransferase / UDP-N-acetylgalactosamine diphosphorylase / glucosamine-1-phosphate N-acetyltransferase / galactosamine-1-phosphate N-acetyltransferase: TEU_07655.

Reaction sequence 2:
Step 1: D-Fructose 6-phosphate <=> D-Mannose 6-phosphate. D-Mannose 6-phosphate <=> D-Fructose 6-phosphate (R00772, EC 5.3.1.8). Catalysed by mannose-1-phosphate guanylyltransferase / mannose-6-phosphate isomerase: cpsB (TEU_06465).
Step 2: D-Mannose 6-phosphate <=> D-Mannose 1-phosphate (R01818, EC 5.4.2.8). Catalysed by phosphomannomutase / phosphoglucomutase: TEU_06470.
Step 3: D-Mannose 1-phosphate => GDP-mannose. GTP + D-Mannose 1-phosphate <=> Diphosphate + GDP-mannose (R00885, EC 2.7.7.13). Catalysed by mannose-1-phosphate guanylyltransferase: TEU_00775, TEU_08870; mannose-1-phosphate guanylyltransferase / mannose-6-phosphate isomerase: cpsB.

Reaction sequence 3:
Step 1: UDP-glucose => UDP-glucuronate. UDP-glucose + H2O + 2 NAD+ <=> UDP-glucuronate + 2 NADH + 2 H+ (R00286, EC 1.1.1.22). Catalysed by UDPglucose 6-dehydrogenase: TEU_03885.
Step 2: UDP-glucuronate <=> UDP-D-galacturonate (R01385, EC 5.1.3.6). Catalysed by UDP-glucuronate 4-epimerase: TEU_03855.

Reaction sequence 4:
Step 1: UDP-N-acetyl-alpha-D-glucosamine <=> UDP-N-acetyl-D-mannosamine (R00420, EC 5.1.3.14). Catalysed by UDP-N-acetylglucosamine 2-epimerase (non-hydrolysing): TEU_08520.
Step 2: UDP-N-acetyl-D-mannosamine => UDP-N-acetyl-D-mannosaminouronate. UDP-N-acetyl-D-mannosamine + 2 NAD+ + H2O <=> UDP-N-acetyl-D-mannosaminouronate + 2 NADH + 2 H+ (R03317, EC 1.1.1.336). Catalysed by UDP-N-acetyl-D-mannosaminuronic acid dehydrogenase: TEU_08525.

Reaction sequence 5 (genes listed for only part of it):
Step 1: D-Fructose 6-phosphate => D-Glucosamine 6-phosphate. Reaction R00768 (TEU_03600, TEU_10600), as in step 1 of reaction sequence 1.
Step 2: D-Glucosamine 6-phosphate <=> D-Galactosamine 6-phosphate. Reaction R12220. No gene is listed for this step.
Step 3: D-Galactosamine 6-phosphate => alpha-D-Galactosamine 1-phosphate. Reaction R12221. No gene is listed for this step.
Step 4: alpha-D-Galactosamine 1-phosphate => N-Acetyl-alpha-D-galactosamine 1-phosphate. Acetyl-CoA + alpha-D-Galactosamine 1-phosphate <=> CoA + N-Acetyl-alpha-D-galactosamine 1-phosphate (R12242, EC 2.3.1.276). Catalysed by UDP-N-acetylglucosamine diphosphorylase / glucose-1-phosphate thymidylyltransferase / UDP-N-acetylgalactosamine diphosphorylase / glucosamine-1-phosphate N-acetyltransferase / galactosamine-1-phosphate N-acetyltransferase: TEU_07655.
Step 5: N-Acetyl-alpha-D-galactosamine 1-phosphate => UDP-N-acetyl-D-galactosamine. UTP + N-Acetyl-alpha-D-galactosamine 1-phosphate <=> Diphosphate + UDP-N-acetyl-D-galactosamine (R10183, EC 2.7.7.83). Catalysed by UDP-N-acetylglucosamine diphosphorylase / glucose-1-phosphate thymidylyltransferase / UDP-N-acetylgalactosamine diphosphorylase / glucosamine-1-phosphate N-acetyltransferase / galactosamine-1-phosphate N-acetyltransferase: TEU_07655.

Reaction sequence 6 (genes listed for only part of it):
Step 1: alpha-D-Glucose => alpha-D-Glucose 6-phosphate. Reaction R01786 or R02189. No gene is listed for this step.
Step 2: alpha-D-Glucose 6-phosphate => D-Glucose 1-phosphate. D-Glucose 1-phosphate <=> alpha-D-Glucose 6-phosphate (R00959, EC 5.4.2.2). Catalysed by phosphomannomutase / phosphoglucomutase: TEU_06470.
Step 3: D-Glucose 1-phosphate => UDP-glucose. UTP + D-Glucose 1-phosphate <=> Diphosphate + UDP-glucose (R00289, EC 2.7.7.9). Catalysed by UTP--glucose-1-phosphate uridylyltransferase: TEU_03880.

Further reactions:
* D-Glucose 1-phosphate => dTDP-glucose. dTTP + D-Glucose 1-phosphate <=> Diphosphate + dTDP-glucose (R02328, EC 2.7.7.24). Catalysed by glucose-1-phosphate thymidylyltransferase: TEU_03895; UDP-N-acetylglucosamine diphosphorylase / glucose-1-phosphate thymidylyltransferase / UDP-N-acetylgalactosamine diphosphorylase / glucosamine-1-phosphate N-acetyltransferase / galactosamine-1-phosphate N-acetyltransferase: TEU_07655.
* UDP-glucose <=> UDP-alpha-D-galactose (R00291, EC 5.1.3.2). Catalysed by UDP-glucose 4-epimerase: TEU_03905, TEU_09980.

This pathway is Biosynthesis of nucleotide sugars - Thermococcus eurythermalis.
KEGG pathway teu01250
Class: Pathway map

Modules complete in this genome:
* UDP-GlcNAc biosynthesis, prokaryotes, Fru-6P => UDP-GlcNAc (M00909)
* UDP-GlcA/GalA biosynthesis, UDP-Glc => UDP-GlcA => UDP-GalA (M00999)
* UDP-ManNAcA biosynthesis, UDP-GlcNAc => UDP-ManNAcA (M01014)
* GDP-Man biosynthesis, Fru-6P => GDP-Man (M01000)
